Riboflavin metabolism - Rhodococcus sp. p52
KEGG pathway rhq00740
Organism: Rhodococcus sp. p52 (Prokaryotes > Bacteria > Actinomycetota > Rhodococcus)
Projected from a reference pathway through KEGG orthologs, so not all of it need apply to this organism.
Only part of this genome's gene assignments is listed here.
Class: Metabolism > Metabolism of cofactors and vitamins

Riboflavin biosynthesis, plants and bacteria, GTP => riboflavin/FMN/FAD (module M00125, partly present)
1) GTP => 2,5-Diamino-6-(5-phospho-D-ribosylamino)pyrimidin-4(3H)-one. GTP + 4 H2O <=> Formate + 2,5-Diamino-6-(5-phospho-D-ribosylamino)pyrimidin-4(3H)-one + 2 Orthophosphate (R00425, EC 3.5.4.25). Catalysed by 3,4-dihydroxy 2-butanone 4-phosphate synthase / GTP cyclohydrolase II: IM25_13405, IM25_16480.
2) 2,5-Diamino-6-(5-phospho-D-ribosylamino)pyrimidin-4(3H)-one => 5-Amino-6-(5'-phosphoribosylamino)uracil. Reaction R03459.
3) 5-Amino-6-(5'-phosphoribosylamino)uracil => 5-Amino-6-(5'-phospho-D-ribitylamino)uracil. Reaction R03458.
4) 5-Amino-6-(5'-phospho-D-ribitylamino)uracil => 5-Amino-6-(1-D-ribitylamino)uracil. Reaction R07280.
5) New starting compound: D-Ribulose 5-phosphate => L-3,4-Dihydroxybutan-2-one 4-phosphate. D-Ribulose 5-phosphate <=> L-3,4-Dihydroxybutan-2-one 4-phosphate + Formate (R07281, EC 4.1.99.12). Catalysed by 3,4-dihydroxy 2-butanone 4-phosphate synthase / GTP cyclohydrolase II: IM25_13405, IM25_16480.
6) 5-Amino-6-(1-D-ribitylamino)uracil + L-3,4-Dihydroxybutan-2-one 4-phosphate => 6,7-Dimethyl-8-(D-ribityl)lumazine. 5-Amino-6-(1-D-ribitylamino)uracil + L-3,4-Dihydroxybutan-2-one 4-phosphate <=> 6,7-Dimethyl-8-(D-ribityl)lumazine + 2 H2O + Orthophosphate (R04457, EC 2.5.1.78). Catalysed by 6,7-dimethyl-8-ribityllumazine synthase: IM25_16485, IM25_17885.
7) 6,7-Dimethyl-8-(D-ribityl)lumazine => Riboflavin. 2 6,7-Dimethyl-8-(D-ribityl)lumazine <=> Riboflavin + 5-Amino-6-(1-D-ribitylamino)uracil (R00066, EC 2.5.1.9). Catalysed by riboflavin synthase: IM25_16475.
8) Riboflavin => FMN. ATP + Riboflavin <=> ADP + FMN (R00549, EC 2.7.1.26). Catalysed by riboflavin kinase / FMN adenylyltransferase: IM25_15400.
9) FMN => FAD. ATP + FMN <=> Diphosphate + FAD (R00161, EC 2.7.7.2). Catalysed by riboflavin kinase / FMN adenylyltransferase: IM25_15400.

Further reactions
Reduced FMN => Dimethylbenzimidazole. Reduced FMN + Oxygen <=> Dimethylbenzimidazole + D-Erythrose 4-phosphate + H2O (R09083, EC 1.13.11.79). Catalysed by 5,6-dimethylbenzimidazole synthase: IM25_09580.
FMN => Reduced FMN. Reduced FMN + NADP+ <=> FMN + NADPH + H+ (R05706, EC 1.5.1.38). Catalysed by FMN reductase: IM25_13395, IM25_19040.
Prenol => Dimethylallyl phosphate. Prenol + ATP <=> Dimethylallyl phosphate + ADP (R12897, EC 2.7.1.-). Catalysed by hydroxyethylthiazole kinase: IM25_07915.

Other genes on the map
IM25_04150: flavin reductase [K29136; EC 1.5.1.36]
